De Novo Triacylglycerol Biosynthesis TG(15:0/20:0/22:6(4Z,7Z,10Z,13Z,16Z,19Z)) (SMP0064983, PW065993)

Organism: Mus musculus
Category: Metabolic

Description:
A triglyceride (TG, triacylglycerol, TAG, or triacylglyceride) is an ester derived from glycerol and three fatty acids. Triglycerides are the main constituents of body fat in humans and other animals, as well as vegetable fat. They are also present in the blood to enable the bidirectional transference of adipose fat and blood glucose from the liver, and are a major component of human skin oils (Wikipedia). De novo biosynthesis of triglycerides is also known as the phosphatidic acid pathway, and it is mainly associated with the liver and adipose tissue. All membrane-localized enzymes are coloured dark green in the image. First, dihydroxyacetone phosphate (or glycerone phosphate) from glycolysis is used by the cytosolic enzyme glycerol-3-phosphate dehydrogenase [NAD(+)] to synthesize sn-glycerol 3-phosphate. Second, the mitochondrial outer membrane enzyme glycerol-3-phosphate acyltransferase esterifies an acyl-group to the sn-1 position of sn-glycerol 3-phosphate to form 1-acyl-sn-glycerol 3-phosphate (lysophosphatidic acid or LPA). The next three steps are localized to the endoplasmic reticulum membrane. The enzyme 1-acyl-sn-glycerol-3-phosphate acyltransferase converts LPA into phosphatidic acid (1,2-diacyl-sn-glycerol 3-phosphate) by esterifying an acyl-group to the sn-2 position of the glycerol backbone. Next, magnesium-dependent phosphatidate phosphatase catalyzes the conversion of phosphatidic acid into diacylglycerol. Last, the enzyme diacylglycerol O-acyltransferase synthesizes triacylglycerol from diacylglycerol and a fatty acyl-CoA.

Reactions and transport:
1. NADH + Dihydroxyacetone phosphate + Hydrogen Ion => NAD + Glycerol 3-phosphate; catalyst: Glycerol-3-phosphate dehydrogenase [NAD(+)], cytoplasmic (Gpd1)
2. Pentadecanoyl-CoA + Glycerol 3-phosphate => Coenzyme A + LPA(15:0/0:0); catalyst: Glycerol-3-phosphate acyltransferase 1, mitochondrial (Gpam)
3. Transport: LPA(15:0/0:0) [Mitochondrial Outer Membrane] => LPA(15:0/0:0) [Endoplasmic Reticulum Membrane]
4. Eicosanoyl-CoA + LPA(15:0/0:0) => Coenzyme A + PA(15:0/20:0); catalyst: 1-acyl-sn-glycerol-3-phosphate acyltransferase beta (Agpat2)
5. Water + PA(15:0/20:0) => Phosphate + DG(15:0/20:0/0:0); catalyst: Phosphatidate phosphatase LPIN1 (Lpin1)
6. Docosahexaenoyl-CoA + DG(15:0/20:0/0:0) => Coenzyme A + TG(15:0/20:0/22:6(4Z,7Z,10Z,13Z,16Z,19Z)); catalyst: Diacylglycerol O-acyltransferase 1 (Dgat1)

Linked pathways:
Glycolysis via Dihydroxyacetone phosphate

Proteins:
Diacylglycerol O-acyltransferase 1 (Dgat1, Q9Z2A7); Glycerol-3-phosphate acyltransferase 1, mitochondrial (Gpam, Q61586); Phosphatidate phosphatase LPIN1 (Lpin1, Q91ZP3); 1-acyl-sn-glycerol-3-phosphate acyltransferase beta (Agpat2, Q8K3K7); Glycerol-3-phosphate dehydrogenase [NAD(+)], cytoplasmic (Gpd1, P13707)

Metabolites:
Coenzyme A; DG(15:0/20:0/0:0); Dihydroxyacetone phosphate; Docosahexaenoyl-CoA; Eicosanoyl-CoA; Glycerol 3-phosphate; Hydrogen Ion; LPA(15:0/0:0); NAD; NADH; PA(15:0/20:0); Pentadecanoyl-CoA; Phosphate; TG(15:0/20:0/22:6(4Z,7Z,10Z,13Z,16Z,19Z)); Water